One subsystem of v4.1.2 (Halion1/dFBA-Y.lipo), a genome-scale metabolic model of Yarrowia lipolytica: 33 reactions and 31 genes.

- citrate <-> cis-aconitate + H2O in the cytoplasm. citrate to cis-aconitate(3-), cytoplasmic (EC 4.2.1.3), encoded by YALI0D09361g or YALI0E14949g. PMID 15975908.
- cis-aconitate + H2O <-> isocitrate in the cytoplasm. cis-aconitate(3-) to isocitrate (EC 4.2.1.3), encoded by YALI0D09361g or YALI0E14949g. PMID 15975908.
- isocitrate + NADP(+) -> 2-oxoglutarate + carbon dioxide + NADPH in the cytoplasm. isocitrate dehydrogenase (NADP) (EC 1.1.1.42), encoded by YALI0F04095g. PMID 9175438. Reaction included due to orthology and bidirectional BLAST with S. cerevisiae gene, added by getModelFromHomology
- fumarate + H2O <-> (S)-malate in the cytoplasm. fumarase, cytoplasmic (EC 4.2.1.2), encoded by YALI0C06776g. PMID 11585823, 20231875. Reaction included due to orthology and bidirectional BLAST with S. cerevisiae gene, added by getModelFromHomology
- (S)-malate + NAD <-> H+ + NADH + oxaloacetate in the cytoplasm. malate dehydrogenase, cytoplasmic (EC 1.1.1.37), encoded by YALI0E14190g. PMID 11914276. Reaction included due to bidirectional BLAST with S. cerevisiae gene, added by getModelFromHomology
- ATP + oxaloacetate -> ADP + carbon dioxide + phosphoenolpyruvate in the cytoplasm. phosphoenolpyruvate carboxykinase (EC 4.1.1.49), encoded by YALI0C16995g. Reaction included due to orthology and bidirectional BLAST with S. cerevisiae gene, added by getModelFromHomology
- L-glycine + NAD + THF -> 5,10-methylenetetrahydrofolate + ammonium + carbon dioxide + NADH in the mitochondrion. glycine cleavage system (EC 1.4.4.2, 1.8.1.4, 2.1.2.10), encoded by YALI0E00242g and YALI0F02849g and YALI0D20768g and YALI0A09856g. Reaction included due to orthology and bidirectional BLAST with S. cerevisiae gene, added by getModelFromHomology, manual curated grRules
- isocitrate + NADP(+) -> 2-oxoglutarate + carbon dioxide + NADPH in the peroxisome. isocitrate dehydrogenase (NADP+), peroxisomal (EC 1.1.1.42), encoded by YALI0F04095g. PMID 9175438. Reaction included due to orthology and bidirectional BLAST with S. cerevisiae gene, added by getModelFromHomology
- ATP + coenzyme A + itaconate <-> ADP + itaconyl-CoA + phosphate in the mitochondrion. itaconate-CoA ligase (ADP-forming) (EC 6.2.1.5), encoded by YALI0D04741g and YALI0E24013g. PMID 9874242. Reaction included due to orthology and bidirectional BLAST with S. cerevisiae gene, added by getModelFromHomology
- (S)-malate + NAD <-> H+ + NADH + oxaloacetate in the peroxisome. malate dehydrogenase, peroxisomal (EC 1.1.1.37), encoded by YALI0D16753g or YALI0E14190g. PMID 9175438. Reaction included due to bidirectional BLAST with S. cerevisiae gene, added by getModelFromHomology
- acetyl-CoA + H2O + oxaloacetate -> coenzyme A + H+ + citrate in the peroxisome. citrate synthase, peroxisomal (EC 2.3.3.16), encoded by YALI0E00638g or YALI0E02684g. PMID 10587442. Reaction included due to bidirectional BLAST with S. cerevisiae gene, added by getModelFromHomology
- ATP + bicarbonate + pyruvate -> ADP + H+ + oxaloacetate + phosphate in the cytoplasm. pyruvate carboxylase (EC 6.4.1.1), encoded by YALI0C24101g or YALI0E07271g. Reaction included due to bidirectional BLAST with S. cerevisiae gene, added by getModelFromHomology
- coenzyme A + NAD + pyruvate -> acetyl-CoA + carbon dioxide + NADH in the mitochondrion. pyruvate dehydrogenase (EC 1.2.4.1, 1.8.1.4, 2.3.1.12), encoded by YALI0E27005g and YALI0F20702g and YALI0D20768g and YALI0B09845g and YALI0D23683g. PMID 8433986. Reaction included due to orthology and bidirectional BLAST with S. cerevisiae gene, added by getModelFromHomology, manual curated grRules
- acetyl-CoA + H2O + oxaloacetate -> citrate + coenzyme A + H+ in the mitochondrion. citrate synthase (EC 2.3.3.1), encoded by YALI0E00638g or YALI0E02684g. PMID 9140965. Reaction included due to orthology and bidirectional BLAST with S. cerevisiae gene, added by getModelFromHomology
- citrate <-> cis-aconitate + H2O in the mitochondrion. citrate to cis-aconitate(3-) (EC 4.2.1.3), encoded by YALI0D09361g or YALI0E14949g. PMID 21623372.
- cis-aconitate + H2O <-> isocitrate in the mitochondrion. cis-aconitate(3-) to isocitrate (EC 4.2.1.3), encoded by YALI0D09361g or YALI0E14949g. PMID 21623372.
- isocitrate + NAD -> 2-oxoglutarate + carbon dioxide + NADH in the mitochondrion. isocitrate dehydrogenase (NAD+) (EC 1.1.1.41), encoded by YALI0D06303g or (YALI0E05137g and YALI0D06303g) or YALI0E05137g. PMID 1644826.
- 2-oxoglutarate + H+ + lipoamide -> carbon dioxide + S(8)-succinyldihydrolipoamide in the mitochondrion. oxoglutarate dehydrogenase (lipoamide) (EC 1.2.4.2, 1.8.1.4, 2.3.1.61), encoded by YALI0E16929g and YALI0D20768g and YALI0E33517g. PMID 10224250. Reaction included due to bidirectional BLAST with S. cerevisiae gene, added by getModelFromHomology
- coenzyme A + S(8)-succinyldihydrolipoamide -> dihydrolipoamide + succinyl-CoA in the mitochondrion. oxoglutarate dehydrogenase (dihydrolipoamide S-succinyltransferase) (EC 1.2.4.2, 1.8.1.4, 2.3.1.61), encoded by YALI0E16929g and YALI0D20768g and YALI0E33517g. PMID 2178788. Reaction included due to bidirectional BLAST with S. cerevisiae gene, added by getModelFromHomology
- dihydrolipoamide + NAD -> H+ + lipoamide + NADH in the mitochondrion. glycine-cleavage complex (lipoamide) (EC 1.2.4.2, 1.4.4.2, 1.8.1.4, 2.1.2.10, 2.3.1.61), encoded by YALI0E00242g and YALI0F02849g and YALI0D20768g and YALI0A09856g. Reaction included due to orthology and bidirectional BLAST with S. cerevisiae gene, added by getModelFromHomology, manual curated grRules
- H+ + L-glycine + lipoamide -> carbon dioxide + S(8)-aminomethyldihydrolipoamide in the mitochondrion. glycine-cleavage complex (lipoamide) (EC 1.4.4.2, 1.8.1.4, 2.1.2.10), encoded by YALI0E00242g and YALI0F02849g and YALI0D20768g and YALI0A09856g. Reaction included due to orthology and bidirectional BLAST with S. cerevisiae gene, added by getModelFromHomology, manual curated grRules
- S(8)-aminomethyldihydrolipoamide + THF -> 5,10-methylenetetrahydrofolate + ammonium + dihydrolipoamide in the mitochondrion. glycine-cleavage system (lipoamide) (EC 1.4.4.2, 1.8.1.4, 2.1.2.10), encoded by YALI0E00242g and YALI0F02849g and YALI0D20768g and YALI0A09856g. Reaction included due to orthology and bidirectional BLAST with S. cerevisiae gene, added by getModelFromHomology, manual curated grRules
- ADP + phosphate + succinyl-CoA -> ATP + coenzyme A + succinate in the mitochondrion. succinate-CoA ligase (ADP-forming) (EC 6.2.1.5), encoded by YALI0D04741g and YALI0E24013g. PMID 9874242. Reaction included due to orthology and bidirectional BLAST with S. cerevisiae gene, added by getModelFromHomology
- succinate + ubiquinone-6 <-> fumarate + ubiquinol-6 in the mitochondrion. succinate dehydrogenase (ubiquinone-6) (EC 1.3.5.1), encoded by YALI0A14784g and YALI0D11374g and YALI0E29667g and YALI0D23397g. PMID 9929002. Reaction included due to orthology and bidirectional BLAST with S. cerevisiae gene, added by getModelFromHomology, manual curated grRules
- fumarate + H2O <-> (S)-malate in the mitochondrion. fumarase (EC 4.2.1.2), encoded by YALI0C06776g. PMID 9627400. Reaction included due to orthology and bidirectional BLAST with S. cerevisiae gene, added by getModelFromHomology
- (S)-malate + NAD <-> H+ + NADH + oxaloacetate in the mitochondrion. malate dehydrogenase (EC 1.1.1.37), encoded by YALI0D16753g or YALI0E14190g. PMID 9175438.
- H2O + oxaloacetate + propionyl-CoA -> 2-methylcitrate + coenzyme A + H+ in the mitochondrion. 2-methylcitrate synthase (EC 2.3.3.1), encoded by YALI0E00638g or YALI0E02684g. PMID 16332871.
- isocitrate + NADP(+) -> 2-oxoglutarate + carbon dioxide + NADPH in the mitochondrion. isocitrate dehydrogenase (EC 1.1.1.42), encoded by YALI0F04095g. PMID 1989987, 8099357. Reaction included due to bidirectional BLAST with S. cerevisiae gene, added by getModelFromHomology
- 5,10-methenyl-THF + H2O -> 5-formyltetrahydrofolic acid + H+ in the mitochondrion. tetrahydrofolate aminomethyltransferase (EC 1.4.4.2, 1.8.1.4, 2.1.2.10), encoded by YALI0E00242g and YALI0F02849g and YALI0D20768g and YALI0A09856g. Reaction included due to orthology and bidirectional BLAST with S. cerevisiae gene, added by getModelFromHomology, manual curated grRules
- ATP + citrate + coenzyme A -> acetyl-CoA + ADP + oxaloacetate + phosphate in the cytoplasm. ATP-citrate lyase (EC 2.3.3.8), encoded by YALI0E34793g and YALI0D24431g. Reaction curated by previous model reconstruction (iNL895, iYL619_PCP, etc.)
- H+ + L-glycine + lipoylprotein -> carbon dioxide + S(8)-aminomethyldihydrolipoylprotein in the mitochondrion. glycine-cleavage complex (lipoylprotein) (EC 1.4.4.2, 1.8.1.4, 2.1.2.10), encoded by YALI0E00242g and YALI0F02849g and YALI0D20768g and YALI0A09856g. Reaction included due to orthology and bidirectional BLAST with S. cerevisiae gene, added by getModelFromHomology, manual curated grRules
- S(8)-aminomethyldihydrolipoylprotein + THF -> 5,10-methylenetetrahydrofolate + ammonium + dihydrolipoylprotein in the mitochondrion. glycine-cleavage complex (lipoylprotein) (EC 1.4.4.2, 1.8.1.4, 2.1.2.10), encoded by YALI0E00242g and YALI0F02849g and YALI0D20768g and YALI0A09856g. Reaction included due to orthology and bidirectional BLAST with S. cerevisiae gene, added by getModelFromHomology, manual curated grRules
- dihydrolipoylprotein + NAD -> H+ + lipoylprotein + NADH in the mitochondrion. glycine-cleavage complex (lipoylprotein) (EC 1.4.4.2, 1.8.1.4, 2.1.2.10), encoded by YALI0E00242g and YALI0F02849g and YALI0D20768g and YALI0A09856g. Reaction included due to orthology and bidirectional BLAST with S. cerevisiae gene, added by getModelFromHomology, manual curated grRules

Subsystem: Citrate cycle (TCA cycle)